2015_07_20_model (marichards/methanococcus): Glutamine/Glutamate/Aspartate/Asparagine Biosynthesis
Organism: an organism or community that the file does not name
4 reactions and 5 genes.

1. L-Aspartate:ammonia ligase (AMP-forming), EC 6.3.1.1
   ATP + L-Aspartate + NH3 => PPi + AMP + L-Asparagine  (cytosol)
   Genes: mmp0918

2. L-Glutamate:ammonia ligase (ADP-forming), EC 6.3.1.2
   ATP + NH3 + L-Glutamate => H + Phosphate + ADP + L-Glutamine  (cytosol)
   Genes: mmp1206

3. L-Glutamate:NADP+ oxidoreductase (transaminating), EC 1.4.1.13
   NADP + 2 L-Glutamate <=> H + NADPH + L-Glutamine + 2-Oxoglutarate  (cytosol)
   Genes: mmp0082 and mmp0081 and mmp0080

4. L-aspartate:L-glutamine amido-ligase (AMP-forming), EC 6.3.5.4
   H2O + ATP + L-Aspartate + L-Glutamine => PPi + L-Glutamate + AMP + L-Asparagine  (cytosol)
   Genes: mmp0918